# Cardiolipin Biosynthesis CL(22:6(4Z,7Z,10Z,13Z,16Z,19Z)/18:2(9Z,12Z)/20:5(5Z,8Z,11Z,14Z,17Z)/20:2(11Z,14Z)) (SMP0243731)

Organism: Homo sapiens
Category: Metabolite Pathway / Metabolic

## Summary
Cardiolipin (CL) is an important component of the inner mitochondrial membrane where it constitutes about 20% of the total lipid composition. It is essential for the optimal function of numerous enzymes that are involved in mitochondrial energy metabolism (Wikipedia). Cardiolipin biosynthesis occurs mainly in the mitochondria, but there also exists an alternative synthesis route for CDP-diacylglycerol that takes place in the endoplasmic reticulum. This second route may supplement this pathway. All membrane-localized enzymes are coloured dark green in the image. First, dihydroxyacetone phosphate (or glycerone phosphate) from glycolysis is used by the cytosolic enzyme glycerol-3-phosphate dehydrogenase [NAD(+)] to synthesize sn-glycerol 3-phosphate. Second, the mitochondrial outer membrane enzyme glycerol-3-phosphate acyltransferase esterifies an acyl-group to the sn-1 position of sn-glycerol 3-phosphate to form 1-acyl-sn-glycerol 3-phosphate (lysophosphatidic acid or LPA). Third, the enzyme 1-acyl-sn-glycerol-3-phosphate acyltransferase converts LPA into phosphatidic acid (PA or 1,2-diacyl-sn-glycerol 3-phosphate) by esterifying an acyl-group to the sn-2 position of the glycerol backbone. PA is then transferred to the inner mitochondrial membrane to continue cardiolipin synthesis. Fourth, magnesium-dependent phosphatidate cytidylyltransferase catalyzes the conversion of PA into CDP-diacylglycerol. Fifth, CDP-diacylglycerol--glycerol-3-phosphate 3-phosphatidyltransferase synthesizes phosphatidylglycerophosphate (PGP). Sixth, phosphatidylglycerophosphatase and protein-tyrosine phosphatase dephosphorylates PGP to form phosphatidylglycerol (PG). Last, cardiolipin synthase catalyzes the synthesis of cardiolipin by transferring a phosphatidyl group from a second CDP-diacylglycerol to PG. It requires a divalent metal cation cofactor.

## Proteins
Glycerol-3-phosphate dehydrogenase [NAD(+)], cytoplasmic (GPD1, P21695); 1-Acyl-sn-glycerol-3-phosphate acyltransferase epsilon (AGPAT5, Q9NUQ2); Phosphatidate cytidylyltransferase 2 (CDS2, O95674); CDP-diacylglycerol--glycerol-3-phosphate 3-phosphatidyltransferase, mitochondrial (PGS1, Q32NB8); Phosphatidylglycerophosphatase and protein-tyrosine phosphatase 1 (PTPMT1, Q8WUK0); Cardiolipin synthase (CRLS1, Q9UJA2); Glycerol-3-phosphate acyltransferase

## Genes in the diagram
GPAM

## Metabolites
CDP-DG(22:6(4Z,7Z,10Z,13Z,16Z,19Z)/18:2(9Z,12Z)); Coenzyme A; Cytidine monophosphate; Cytidine triphosphate; Dihydroxyacetone phosphate; Docosahexaenoyl-CoA; Glycerol 3-phosphate; Hydrogen Ion; Linoleoyl-CoA; LysoPA(22:6(4Z,7Z,10Z,13Z,16Z,19Z)/0:0); NAD; NADH; PA(22:6(4Z,7Z,10Z,13Z,16Z,19Z)/18:2(9Z,12Z)); PG(16:0/16:0); PGP(22:6(4Z,7Z,10Z,13Z,16Z,19Z)/18:2(9Z,12Z)); Phosphate; Pyrophosphate; Water

## Reactions among these elements
1. Dihydroxyacetone phosphate + NADH => Glycerol 3-phosphate + NAD; catalysed by Glycerol-3-phosphate dehydrogenase [NAD(+)], cytoplasmic (GPD1)
2. Docosahexaenoyl-CoA + Glycerol 3-phosphate => Coenzyme A + LysoPA(22:6(4Z,7Z,10Z,13Z,16Z,19Z)/0:0); catalysed by Glycerol-3-phosphate acyltransferase (GPAM)
3. LysoPA(22:6(4Z,7Z,10Z,13Z,16Z,19Z)/0:0) + Linoleoyl-CoA => PA(22:6(4Z,7Z,10Z,13Z,16Z,19Z)/18:2(9Z,12Z)) + Coenzyme A; catalysed by 1-Acyl-sn-glycerol-3-phosphate acyltransferase epsilon (AGPAT5)
4. Cytidine triphosphate + PA(22:6(4Z,7Z,10Z,13Z,16Z,19Z)/18:2(9Z,12Z)) => Pyrophosphate + CDP-DG(22:6(4Z,7Z,10Z,13Z,16Z,19Z)/18:2(9Z,12Z)); catalysed by Phosphatidate cytidylyltransferase 2 (CDS2)
5. CDP-DG(22:6(4Z,7Z,10Z,13Z,16Z,19Z)/18:2(9Z,12Z)) + Glycerol 3-phosphate => PGP(22:6(4Z,7Z,10Z,13Z,16Z,19Z)/18:2(9Z,12Z)) + Cytidine monophosphate; catalysed by CDP-diacylglycerol--glycerol-3-phosphate 3-phosphatidyltransferase, mitochondrial (PGS1)

## References
PMID 16678169, PMID 21173190, PMID 22409430, PMID 18238778, PMID 24549054, PMID 7772607, PMID 14702039, PMID 17974005